888828.3 (emmamglass/ProbioticsAndWomensHealth): Glutathione metabolism
Organism: Haemophilus parainfluenzae ATCC 33392
8 reactions and 12 genes.
The model file names no subsystems; reactions are grouped by the subsystem or pathway that their identifiers have in BiGG, VMH, KEGG or MetaCyc, so a group may be only a fragment of its pathway.
Identifiers like hpr:PARA_18340 are KEGG genes, often of other species, which seem to stand in for this genome's matching genes.

reaction | equation | compartment | EC | gene rule | PMID
Cytosol Aminopeptidase | R-S-Cysteinylglycine + H2O ⇌ Glycine + R-S-Alanine | cytosol | 3.4.11.1, 3.4.11.2, 3.4.11.23 | hpr:PARA_18340 or tid:Thein_1728 or hpr:PARA_05520 or hpr:PARA_16660 or hpr:PARA_02710 | -
L-cysteinylglycine dipeptidase | Cys-Gly + H2O ⇌ L-Cysteine + Glycine | cytosol | 3.4.11.1, 3.4.11.2, 3.4.11.23 | hpr:PARA_18340 or tid:Thein_1728 or hpr:PARA_05520 or hpr:PARA_16660 or hpr:PARA_02710 | -
Glutathione Synthase | ATP + Glycine + gamma-Glutamylcysteine → ADP + Phosphate + GSH + H+ | cytosol | 6.3.2.3 | nov:TQ38_009725 | -
gamma-L-Glutamyl-L-cysteinyl-glycine:spermidine ligase (ADP-forming) | Spermidine + ATP + GSH → Glutathionylspermidine + ADP + Phosphate + H+ | cytosol | 6.3.1.8, 6.3.1.9 | hpr:PARA_09880 or azq:G3580_01035 | -
gamma-L-Glutamyl-L-cysteinyl-glycine:spermidine amidase | H2O + Glutathionylspermidine ⇌ GSH + Spermidine | cytosol | 3.5.1.-, 3.5.1.78 | hpr:PARA_09880 or azq:G3580_01035 | -
GLUTATHIONE PEROXIDASE 6 | H2O2 + 2 GSH → 2 H2O + Oxidized glutathione | cytosol | 1.11.1.9 | paco:AACT_1033 | -
Glutathione Reductase (Nadph) | NADPH + H+ + Oxidized glutathione ⇌ NADP + 2 GSH | cytosol | 1.6.4.2, 1.8.1.7 | llm:llmg_2331 or hpr:PARA_09210 | -
Gamma-Glutamylcysteine Synthetase | ATP + L-Glutamate + L-Cysteine → gamma-Glutamylcysteine + ADP + Phosphate + H+ | cytosol | 6.3.2.2 | hpr:PARA_13540 | -

Genes: hpr:PARA_18340, tid:Thein_1728, hpr:PARA_05520, hpr:PARA_16660, hpr:PARA_02710, hpr:PARA_13540, hpr:PARA_09880, azq:G3580_01035, paco:AACT_1033, llm:llmg_2331, hpr:PARA_09210, nov:TQ38_009725